AGORA2 Eubacterium rectale M104 1: Pentose phosphate pathway
Organism: Eubacterium rectale M104 1
15 reactions and 18 genes.

1. 2-dehydro-3-deoxy-D-gluconate-6-phosphate, EC 4.1.2.14
   2-Dehydro-3-deoxy-D-gluconate 6-phosphate ⇌ Glyceraldehyde 3-phosphate + Pyruvate  (cytosol)
   Genes: 657317.3.1624_1.peg or 657317.3.1625_1.peg

2. 2-Deoxy-D-ribose-5-phosphate acetaldehyde-lyase, EC 4.1.2.4
   2-deoxy-D-ribose 5-phosphate(2-) ⇌ Acetaldehyde + Glyceraldehyde 3-phosphate  (cytosol)
   Genes: 657317.3.peg.1131

3. Transaldolase, EC 2.2.1.2
   Glyceraldehyde 3-phosphate + Sedoheptulose 7-phosphate ⇌ D-Erythrose 4-phosphate + D-Fructose 6-phosphate  (cytosol)
   Genes: 657317.3.1387_41.peg

4. Sedoheptulose 1,7-bisphosphate D-glyceraldehyde-3-phosphate-lyase, EC 4.1.2.13
   Sedoheptulose 1,7-bisphosphate ⇌ Dihydroxyacetone phosphate + D-Erythrose 4-phosphate  (cytosol)
   Genes: 657317.3.peg.3014

5. Transketolase, EC 2.2.1.1
   D-Erythrose 4-phosphate + D-xylulose 5-phosphate(2-) ⇌ D-Fructose 6-phosphate + Glyceraldehyde 3-phosphate  (cytosol)
   Genes: 657317.3.1160_44.peg or 657317.3.1161_43.peg or 657317.3.1385_43.peg or 657317.3.1386_44.peg

6. Transketolase, EC 2.2.1.1
   alpha-D-Ribose 5-phosphate + D-xylulose 5-phosphate(2-) ⇌ Glyceraldehyde 3-phosphate + Sedoheptulose 7-phosphate  (cytosol)
   Genes: 657317.3.1160_44.peg or 657317.3.1161_43.peg or 657317.3.1385_43.peg or 657317.3.1386_44.peg

7. ATPSedoheptulose 7-phosphate 1-phosphotransferase, EC 2.7.1.11
   ATP + Sedoheptulose 7-phosphate → ADP + H+ + Sedoheptulose 1,7-bisphosphate  (cytosol)
   Genes: 657317.3.peg.1156 or 657317.3.peg.1269 or 657317.3.peg.2716

8. Phosphopentomutase, EC 5.4.2.-, 5.4.2.2, 5.4.2.7
   alpha-D-Ribose 1-phosphate ⇌ alpha-D-Ribose 5-phosphate  (cytosol)
   Genes: 657317.3.peg.1135

9. Phosphoribosylpyrophosphate Synthetase, EC 2.7.6.1
   ATP + alpha-D-Ribose 5-phosphate ⇌ AMP + H+ + 5-Phospho-alpha-D-ribose 1-diphosphate  (cytosol)
   Genes: 657317.3.peg.3222

10. Ribose-5-Phosphate Isomerase, EC 5.3.1.6
   alpha-D-Ribose 5-phosphate ⇌ D-ribulose 5-phosphate(2-)  (cytosol)
   Genes: 657317.3.peg.2319

11. Ribulose 5-Phosphate 3-Epimerase, EC 5.1.3.1
   D-ribulose 5-phosphate(2-) ⇌ D-xylulose 5-phosphate(2-)  (cytosol)
   Genes: 657317.3.peg.1284

12. D-Ribulokinase, EC 2.7.1.47
   ATP + D-ribulose → ADP + H+ + D-ribulose 5-phosphate(2-)  (cytosol)
   Genes: 657317.3.peg.3043

13. L-ribulokinase (L-ribulose), EC 2.7.1.16
   ATP + L-Ribulose → ADP + H+ + L-Ribulose 5-phosphate  (cytosol)
   Genes: 657317.3.peg.3043

14. Xylulokinase, EC 2.7.1.17
   ATP + D-xylulose → ADP + H+ + D-xylulose 5-phosphate(2-)  (cytosol)
   Genes: 657317.3.peg.1490

15. 2-Deoxy-D-Ribose 1-Phosphate 1, 5-Phosphomutase Ec:5.4.2.7
   2-Deoxy-D-ribose 1-phosphate ⇌ 2-deoxy-D-ribose 5-phosphate(2-)  (cytosol)
   Genes: 657317.3.peg.1135